Pyruvate metabolism in Lactobacillus delbrueckii subsp bulgaricus ATCC 11842 JCM 1002
Subsystem of EMBL GEMs Lactobacillus delbrueckii subsp bulgaricus ATCC 11842 JCM 1002, a genome-scale metabolic model of Lactobacillus delbrueckii subsp bulgaricus ATCC 11842 JCM 1002. It holds 6 reactions and 9 genes.
The model file names no subsystems; reactions are grouped by the subsystem or pathway that their identifiers have in BiGG, VMH, KEGG or MetaCyc, so a group may be only a fragment of its pathway.

reaction | equation | compartment | EC | gene rule | PMID
Acetaldehyde dehydrogenase (acetylating) | Acetaldehyde + Coenzyme A + Nicotinamide adenine dinucleotide <=> Acetyl-CoA + H+ + Nicotinamide adenine dinucleotide - reduced | cytosol | 1.2.1.10 | WP_011544158.1 | -
Phosphotransacetylase | Acetyl-CoA + Phosphate <=> Acetyl phosphate + Coenzyme A | cytosol | 2.3.1.8 | WP_003614788.1 | -
Acetate kinase | Acetate + ATP <=> Acetyl phosphate + ADP | cytosol | 2.7.2.15 | WP_011543753.1 or WP_041806644.1 | -
Aldose reductase (acetol) | Acetol + H+ + Nicotinamide adenine dinucleotide phosphate - reduced => (S)-Propane-1,2-diol + Nicotinamide adenine dinucleotide phosphate | cytosol | - | - | -
D-lactate dehydrogenase | D-Lactate + Nicotinamide adenine dinucleotide <=> H+ + Nicotinamide adenine dinucleotide - reduced + Pyruvate | cytosol | 1.1.1.28 | WP_003619653.1 or WP_003623575.1 or WP_011543503.1 or WP_011544283.1 | -
Pyruvate Oxidase (2) | H+ + H2O + 1.5 O2 + Phosphate + Pyruvate => Acetyl phosphate + CO2 + 2 Hydrogen peroxide | cytosol | - | WP_011544375.1 | -

Genes: WP_011544158.1, WP_011543753.1, WP_041806644.1, WP_003619653.1, WP_003623575.1, WP_011543503.1, WP_011544283.1, WP_011544375.1, WP_003614788.1